1236608.7 (emmamglass/PATHGENN): Cysteine and methionine metabolism
Organism: Moraxella catarrhalis BBH18
17 reactions and 21 genes.
The model file names no subsystems; reactions are grouped by the subsystem or pathway that their identifiers have in BiGG, VMH, KEGG or MetaCyc, so a group may be only a fragment of its pathway.
The model names genes by KEGG entries, such as mct:MCR_1041. These are probably homologs, not this organism's own genes.

1. L-Serine hydro-lyase (deaminating), EC 4.3.1.17
   L-Serine <-> Dehydroalanine + H2O  (cytosol)
   Genes: mct:MCR_1041

2. (R)-2-hydroxyacid:NAD+ oxidoreductase, EC 1.1.1.272, 1.1.1.337
   (2R)-3-Sulfolactate + NAD <-> 3-Sulfopyruvate + NADH + H+  (cytosol)
   Genes: mct:MCR_1446

3. L-Cystine L-Cysteine-Lyase (Deaminating), EC 4.4.1.1, 4.4.1.8
   L-Cystine + H2O <-> Thiocysteine + NH3 + Pyruvate  (cytosol)
   Genes: mct:MCR_0048

4. Beta-cystathionase, EC 4.4.1.8
   (2R)-2-azaniumyl-4-{[(2R)-2-azaniumyl-2-carboxylatoethyl]sulfanyl}butanoate + H2O -> Homocysteine + NH3 + Pyruvate  (cytosol)
   Genes: mct:MCR_0048

5. 5-Methyltetrahydropteroyltriglutamate---Homocysteine S-Methyltransferase, EC 2.1.1.14
   5-Methyltetrahydropteroyltri-L-glutamate + Homocysteine -> Tetrahydropteroyltri-L-glutamate + L-Methionine  (cytosol)
   Genes: mct:MCR_1467

6. Methionine Adenosyltransferase, EC 2.5.1.6
   H2O + ATP + L-Methionine -> Phosphate + PPi + S-Adenosyl-L-methionine + H+  (cytosol)
   Genes: mct:MCR_0654

7. DNA (cytosine-5-)-methyltransferase, EC 2.1.1.37
   DNA cytosine + S-Adenosyl-L-methionine <-> DNA 5-methylcytosine + S-Adenosyl-homocysteine + H+  (cytosol)
   Genes: ank:AnaeK_3948 or moi:MOVS_03385 or echg:FY206_05140 or mct:MCR_1795 or sgq:SGLAD_v1c04160 or mct:MCR_1876 or ngk:NGK_2479

8. ADENOSYLHOMOCYSTEINASE-RXN, EC 3.3.1.1
   H2O + S-Adenosyl-homocysteine <-> Homocysteine + Adenosine  (cytosol)
   Genes: mct:MCR_0687

9. 2-keto-4-methylthiobutyrate transamination, EC 2.6.1.5, 2.6.1.57
   4-methylthio 2-oxobutyrate + L-Glutamate <-> 2-Oxoglutarate + L-Methionine  (cytosol)
   Genes: mct:MCR_1818

10. Serine Acetyltransferase, EC 2.3.1.30
   Acetyl-CoA + L-Serine <-> CoA + O-Acetyl-L-serine  (cytosol)
   Genes: mct:MCR_1180

11. O3-Acetyl-L-serine acetate-lyase (adding hydrogen sulfide), EC 2.5.1.47, 2.5.1.48
   H2S2O3 + O-Acetyl-L-serine <-> S-sulfocysteine + Acetate + H+  (cytosol)
   Genes: mct:MCR_0154

12. Cysteine Synthase, EC 2.5.1.47, 2.5.1.65
   H2S + O-Acetyl-L-serine -> Acetate + L-Cysteine  (cytosol)
   Genes: pfla:Pflav_073950 or mct:MCR_1839

13. L-Cysteine Hydrogen-Sulfide-Lyase (Deaminating; Pyruvate-Forming), EC 4.1.99.1, 4.4.1.1, 4.4.1.28
   H2O + L-Cysteine -> NH3 + Pyruvate + H+ + H2S  (cytosol)
   Genes: mct:MCR_0048

14. Homoserine O-Succinyltransferase, EC 2.3.1.46
   Succinyl-CoA + L-Homoserine -> O-Succinyl-L-homoserine + CoA  (cytosol)
   Genes: teq:TEQUI_0452 or mct:MCR_0496

15. Acetyl-CoA:L-homoserine O-acetyltransferase, EC 2.3.1.31
   Acetyl-CoA + L-Homoserine -> O-Acetyl-L-homoserine + CoA  (cytosol)
   Genes: teq:TEQUI_0452 or mct:MCR_0496

16. Putrescine Aminopropyltransferase, EC 2.5.1.16
   Putrescine + S-Adenosylmethioninamine <-> 5-Methylthioadenosine + Spermidine + H+  (cytosol)
   Genes: ppun:PP4_30960

17. S-Adenosylmethioninamine:Spermidine 3-Aminopropyltransferase, EC 2.5.1.16, 2.5.1.22
   Spermine + H+ + 5-Methylthioadenosine <-> Spermidine + S-Adenosylmethioninamine  (cytosol)
   Genes: ppun:PP4_30960